Biotin metabolism - Streptococcus ilei I-G2
KEGG pathway sig00780
Organism: Streptococcus ilei I-G2 (Prokaryotes > Bacteria > Bacilli > Streptococcus)
Projected from a reference pathway through KEGG orthologs, so not all of it need apply to this organism.
Class: Metabolism > Metabolism of cofactors and vitamins

[Pimeloyl-ACP biosynthesis, BioC-BioH pathway, malonyl-ACP => pimeloyl-ACP (module M00572, partly present)]
1) Malonyl-[acyl-carrier protein] => Malonyl-[acp] methyl ester. Reaction R09543. No gene is listed for this step.
2) Malonyl-[acp] methyl ester => 3-Ketoglutaryl-[acp] methyl ester. Malonyl-[acp] methyl ester + Malonyl-[acyl-carrier protein] <=> 3-Ketoglutaryl-[acp] methyl ester + CO2 + Acyl-carrier protein (R10115, EC 2.3.1.179). Catalysed by 3-oxoacyl-[acyl-carrier-protein] synthase II: N596_09345.
3) 3-Ketoglutaryl-[acp] methyl ester => 3-Hydroxyglutaryl-[acp] methyl ester. 3-Ketoglutaryl-[acp] methyl ester + NADPH + H+ <=> 3-Hydroxyglutaryl-[acp] methyl ester + NADP+ (R10116, EC 1.1.1.100). Catalysed by 3-oxoacyl-[acyl-carrier protein] reductase: fabG (N596_00555), N596_09340.
4) 3-Hydroxyglutaryl-[acp] methyl ester => Enoylglutaryl-[acp] methyl ester. 3-Hydroxyglutaryl-[acp] methyl ester <=> Enoylglutaryl-[acp] methyl ester + H2O (R10117, EC 4.2.1.59). Catalysed by 3-hydroxyacyl-[acyl-carrier-protein] dehydratase: N596_09355.
5) Enoylglutaryl-[acp] methyl ester => Glutaryl-[acp] methyl ester. Reaction R10118. No gene is listed for this step.
6) Glutaryl-[acp] methyl ester => 3-Ketopimeloyl-[acp] methyl ester. Glutaryl-[acp] methyl ester + Malonyl-[acyl-carrier protein] <=> 3-Ketopimeloyl-[acp] methyl ester + CO2 + Acyl-carrier protein (R10119, EC 2.3.1.179). Catalysed by 3-oxoacyl-[acyl-carrier-protein] synthase II: N596_09345.
7) 3-Ketopimeloyl-[acp] methyl ester => 3-Hydroxypimeloyl-[acp] methyl ester. 3-Ketopimeloyl-[acp] methyl ester + NADPH + H+ <=> 3-Hydroxypimeloyl-[acp] methyl ester + NADP+ (R10120, EC 1.1.1.100). Catalysed by 3-oxoacyl-[acyl-carrier protein] reductase: fabG, N596_09340.
8) 3-Hydroxypimeloyl-[acp] methyl ester => Enoylpimeloyl-[acp] methyl ester. 3-Hydroxypimeloyl-[acp] methyl ester <=> Enoylpimeloyl-[acp] methyl ester + H2O (R10121, EC 4.2.1.59). Catalysed by 3-hydroxyacyl-[acyl-carrier-protein] dehydratase: N596_09355.
9) Enoylpimeloyl-[acp] methyl ester => Pimeloyl-[acyl-carrier protein] methyl ester. Reaction R10122. No gene is listed for this step.
10) Pimeloyl-[acyl-carrier protein] methyl ester => Pimeloyl-[acyl-carrier protein]. Reaction R09725. No gene is listed for this step.

[Further reactions]
* Biotin => Biotinyl-5'-AMP. ATP + Biotin <=> Diphosphate + Biotinyl-5'-AMP (R01074, EC 6.3.4.15). Catalysed by BirA family transcriptional regulator, biotin operon repressor / biotin---[acetyl-CoA-carboxylase] ligase: N596_01490.
* Biotinyl-5'-AMP => Holo-[carboxylase]. Biotinyl-5'-AMP + Apo-[carboxylase] <=> AMP + Holo-[carboxylase] (R05145, EC 6.3.4.15). Catalysed by BirA family transcriptional regulator, biotin operon repressor / biotin---[acetyl-CoA-carboxylase] ligase: N596_01490.
